# Sulfur cycle - Pseudoalteromonas piratica
KEGG pathway pseo01320
Organism: Pseudoalteromonas piratica (Prokaryotes > Bacteria > other Gammaproteobacteria > Pseudoalteromonas)
The steps and any description are KEGG's general ones. This genome's genes are matched to them by orthology.
Class: Pathway map

Assimilatory sulfate reduction, sulfate => H2S (module M00176, complete in this genome)
1) Sulfate => Adenylyl sulfate. ATP + Sulfate <=> Diphosphate + Adenylyl sulfate (R00529, EC 2.7.7.4). Catalysed by sulfate adenylyltransferase subunit 1: OM33_02480; sulfate adenylyltransferase subunit 2: OM33_02475.
2) Adenylyl sulfate => 3'-Phosphoadenylyl sulfate. ATP + Adenylyl sulfate <=> ADP + 3'-Phosphoadenylyl sulfate (R00509, EC 2.7.1.25). Catalysed by adenylylsulfate kinase: OM33_02490.
3) 3'-Phosphoadenylyl sulfate => Sulfite. Thioredoxin + 3'-Phosphoadenylyl sulfate <=> Thioredoxin disulfide + Sulfite + Adenosine 3',5'-bisphosphate (R02021, EC 1.8.4.8). Catalysed by phosphoadenosine phosphosulfate reductase: OM33_04010.
4) Sulfite => Hydrogen sulfide. Hydrogen sulfide + 3 NADP+ + 3 H2O <=> Sulfite + 3 NADPH + 3 H+ (R00858, EC 1.8.1.2). Catalysed by sulfite reductase (NADPH) flavoprotein alpha-component: OM33_04020; sulfite reductase (NADPH) hemoprotein beta-component: OM33_04015.

Further reactions
* Hydrogen sulfide => L-Cysteine. O-Acetyl-L-serine + Hydrogen sulfide <=> L-Cysteine + Acetate (R00897, EC 2.5.1.47). Catalysed by cysteine synthase: OM33_11580.

Modules complete in this genome
* Cysteine biosynthesis, serine => cysteine (M00021)
* Assimilatory sulfate reduction, sulfate => H2S (M00176)
